Exchange/demand reaction in Escherichia coli PA13
Subsystem of AGORA2 Escherichia coli PA13, a genome-scale metabolic model of Escherichia coli PA13, version 2.01. It holds 570 reactions and 105 genes.

1. Demand for ATP, Cytosolic (DM_atp_c_)
   ATP + H2O → ADP + H+ + phosphate  (cytosol)
   MetaNetX MNXR892

2. DNA replication (dreplication)
   → DNA replication  (cytosol)
   Genes: unknown genes and BC07_RS07370 and BC07_RS11495 and BC07_RS03090 and BC07_RS07595 and BC07_RS04230 and BC07_RS23015 and unknown genes and BC07_RS04225 and BC07_RS16745 and BC07_RS10425 and BC07_RS07525 and unknown gene and BC07_RS20585 and unknown genes and (BC07_RS00250 or BC07_RS02435 or BC07_RS26730) and BC07_RS04240 and BC07_RS03690 and BC07_RS18075 and BC07_RS21325

3. Protein biosynthesis (pbiosynthesis)
   → Protein biosynthesis  (cytosol)
   Genes: unknown gene and BC07_RS23740 and BC07_RS04765 and BC07_RS23630 and BC07_RS01730 and BC07_RS23755 and BC07_RS06585 and BC07_RS23710 and BC07_RS06370 and BC07_RS01735 and BC07_RS23720 and BC07_RS15000 and BC07_RS23680 and BC07_RS22995 and unknown gene and BC07_RS12655 and BC07_RS15005 and BC07_RS12215 and BC07_RS23735 and BC07_RS02885 and BC07_RS23745 and BC07_RS14225 and BC07_RS06195 and BC07_RS06785 and BC07_RS18125 and BC07_RS14125 and BC07_RS23760 and (BC07_RS22250 or BC07_RS03085 or BC07_RS18665) and (BC07_RS02070 or BC07_RS08140) and unknown gene and BC07_RS21030 and BC07_RS23670 and BC07_RS09150 and BC07_RS14990 and BC07_RS14985 and BC07_RS06885 and BC07_RS09460 and BC07_RS07375 and BC07_RS06375 and BC07_RS23705 and BC07_RS10470 and BC07_RS23780 and BC07_RS15385 and BC07_RS23770 and BC07_RS04760 and BC07_RS23660 and BC07_RS04220 and BC07_RS23750 and BC07_RS23675 and BC07_RS06590 and BC07_RS02895 and BC07_RS14995 and BC07_RS23715 and BC07_RS23725 and BC07_RS12040 and BC07_RS09475 and BC07_RS23775 and (BC07_RS23685 or BC07_RS22255) and BC07_RS23695 and BC07_RS06780 and BC07_RS23730 and BC07_RS0126475 and unknown gene and BC07_RS20575 and BC07_RS23765 and BC07_RS23790 and BC07_RS23090 and BC07_RS09950 and BC07_RS01725 and BC07_RS05100 and BC07_RS01470 and BC07_RS0123900 and BC07_RS00785 and BC07_RS23785 and BC07_RS23700 and BC07_RS05105 and BC07_RS02890

4. RNA transcription (rtranscription)
   → RNA transcription  (cytosol)
   Genes: unknown gene and BC07_RS06865 and BC07_RS04215 and BC07_RS09470 and unknown gene and BC07_RS11015 and unknown gene and BC07_RS02880 and BC07_RS23665 and BC07_RS07420 and BC07_RS07365 and BC07_RS02875 and BC07_RS09680

Boundary reactions, cytosol, leaves the system: 4-Hydroxy-benzyl alcohol; 5-deoxyribose; 5-Methylthio-D-ribose; S-Adenosyl-4-methylthio-2-oxobutanoate; glycolaldehyde; Hydroquinone; Sodium; Biotin; 5-Deoxyadenosine; glycine betaine; KDO(2)-lipid IV(A) with laurate; [ThiS protein].

Boundary reactions, cytosol, both ways: 4,5-dihydroxy-2,3-pentanedione; Produced biomass; Peptidoglycan polymer (n-1 subunits); 5,6-Dimethylbenzimidazole; Sulfur; Thiocarboxy-[ThiS protein].

Boundary reactions, extracellular space, both ways: 1,5-Diaminopentane; 1-hydroxy S-ibuprofen; 1-hydroxy S-ibuprofen-glucuronide; 1-OH-midazolam-glucuronide; 1-OH-midazolam; 2-Dehydro-3-deoxy-D-gluconate; 2-Demethylmenaquinone 8; 2-hydroxy-atorvastatin-acid / ortho-hydroxy-atorvastatin acid; 2-hydroxy-atorvastatin-acyl-glucuronide; 2-hydroxy-atorvastatin-lactone / ortho-hydroxy-atorvastatin lactone; 2-hydroxy-atorvastatin-lactone-glucuronide; 2-hydroxy-S-ibuprofen; 2-hydroxy S-ibuprofen-glucuronide; 2-Oxobutanoate; 2-Hydroxycarbamazepine; 2-Hydroxy Carbamazepine Glucuronide; 2-Hydroxymetronidazole; 2-Hydroxymetronidazole Glucuronide; L-dopa; 3-hydroxy S-ibuprofen; 3-hydroxy S-ibuprofen-glucuronide; 3-methoxy-acetaminophen; 3-Hydroxycarbamazepine; 3-Hydroxy Carbamazepine Glucuronide; 3-Hydroxydesloratadine; 3-Hydroxydesloratadine Glucuronide; 3-Hydroxy N-Desethylamiodarone (3-Hydroxy_MDEA) (M8); 3-Hydroxy N-Desethylamiodarone Glucuronide (3-Hydroxy_MDEA_Glc) (M15); 3-Hydroxymorphinan; 3-Hydroxymorphinan O-Glucuronide; 4-Aminobutanoate; 4-Aminobenzoate; 4-Dehydroxytempol; 4-Dehydroxytempol 1-O-Glucuronide; 4-OH-midazolam-glucuronide; 4-Hydroxydiclofenac; 4-Hydroxydiclofenac Glucuronide; 4-Hydroxybenzyl Ketoprofen; 4-Hydroxybenzyl Ketoprofen Glucuronide; 4-Hydroxy Levamisole (M1); 4-Hydroxy Levamisole Glucuronide; 4-Hydroxymethamphetamine; 4-Hydroxymethamphetamine Glucuronide; 4-Hydroxypropanolol; 4-Hydroxypropranolol Glucuronide; 4-Hydroxytriazolam; 4-Hydroxy Triazolam Glucuronide; 4-Hydroxyvoriconazole; 4-Hydroxyvoriconazole Glucuronide; 4-OH-midazolam; 5-Aminosalicylic Acid (Mesalamine); 5-Fluorouracil; 5-Methyltetrahydrofolate; 5-Hydroxy-Sulfapyridine; 5-Hydroxy-Sulfapyridine-O-Glucuronide; 5-hydroxy-fluvastatin; 5-hydroxy-fluvastatin-glucuronide; 6-beta-OH-gliclazide; 6-beta-OH-gliclazide-glucuronide; 6-hydroxy-fluvastatin; 6-hydroxy-fluvastatin-glucuronide; 7-Aminoclonazepam; 7-beta-OH-gliclazide; 7-beta-OH-gliclazide-glucuronide; 7-Dehydrochenodeoxycholate; 3alpha,12alpha-Dihydroxy-7-oxo-5beta-cholanate; 7-hydroxy-Efavirenz; 7-hydroxy-Efavirenz Glucuronide; 8,14-Dihydroxyefavirenz; 8,14-Dihydroxyefavirenz Glucuronide; 8-hydroxy-Efavirenz; 8-hydroxy-Efavirenz Glucuronide; chenodeoxycholate; L-cysteate(1-); N-Hydroxylated Phenacetin; N-Hydroxylated Phenacetin Glucuronide; R-6-Hydroxywarfarin; R-6-Hydroxywarfarin Glucuronate; R-7-Hydroxywarfarin; R-7-Hydroxy Warfarin Glucuronate; R-8-Hydroxywarfarin; R-8-Hydroxywarfarin Glucuronate; S-4-Hydroxywarfarin; S-4-Hydroxywarfarin Glucuronate; S-6-Hydroxywarfarin; S-6-Hydroxywarfarin Glucuronate; Acetate; N-Acetyl-5-Aminosalicylic Acid; Acetyl 4-Aminobenzoylglycine; Acetyl 4-Aminobenzoylglycine Glucuronide; Acetaldehyde; N-acetyl-D-glucosamine; N-Acetylisoniazid; acetaminophen/ paracetamol; Acetaminophen Glucuronide; Acetaminophen glucuronide; Adenosine; Adenosylcobalamin; 2-Oxoglutarate; D-alanine; L-alanine; L-alanyl-L-aspartate; L-alanyl-L-glutamine; L-alanyl-L-glutamate; L-alanylglycine; L-alanyl-L-histidine; L-alanyl-L-leucine; L-alanyl-L-threonine; Allantoin; 4-Hydroxyalprazolam; 4-Hydroxyalprazolam Glucuronide; Alpha-Hydroxyalprazolam; Alpha-Hydroxyalprazolam Glucuronide; Desmethylalfentanil (AM14); Desmethylalfentanil Glucuronide (AM14 Glucuronide); AM1c (cyclosporine); AM1c-glucuronide (cyclosporine); N-(4-Hydroxyphenyl)Propanamide (AM5); N-(4-Hydroxyphenyl)Propanamide Glucuronide (AM5 Glucuronide); Desmethylnoralfentanil (AM6); Desmethylnoralfentanil Glucuronide (AM6 Glucuronide); Amiodarone; Carboxylamiodarone (M12); Carboxylamiodarone Glucuronide (M19); Amiodarone Glucuronide (M16); 4-Aminobenzoylglycine; 4-Aminobenzoylglycine Glucuronide; Oxidation Product Of M3 M6; Amantadine M6 Glucuronide; 7-Amino Nitrozepam; L-arabinose; Arbutin; L-arginine; L-asparagine; arsenite; arsenate; L-aspartate; atorvastatin-acid; atorvastatin-acyl-glucuronide / G2; atorvastatin-ether-glucuronide -G1; atorvastatin-lactone; atorvastatin-lactone-ether-glucuronide / G3; (Bis-(P-Hydroxyphenyl)-Pyridyl-2-Methane; Bis-(P-Hydroxy-Phenyl)-Pyridyl-2-Methane Glucuronide; BILR 355; BILR M10; BILR M12; BILR M14; BILR M15; BILR M16.

Boundary reactions, extracellular space, both ways: BILR M7; Bosentan; Bosentan Glucuronide; Biotin; butanesulfonate; benzoate; Benzoic Acid Glucuronide; Benzamide; calcium(2+); S-carboxy ibuprofen; S-carboxy ibuprofen glucuronide; Cob(I)alamin; Cob(II)alamin; Carbamazepine; Carbamazepine Glucuronide; Cadmium; CD6168; CD6168 Glucuronide; L-cysteinylglycine; Chloramphenicol; Chloramphenicol 3-Glucuronide; Choline; Cholate; Citrate; Chloride; Celecoxib; Carboxycelecoxib; Carboxycelecoxib Glucuronide; Celecoxib Glucuronide; Clopidogrel Carboxylic Acid; Clopidogrel Acyl-Beta-D-Glucuronide; Carbon dioxide; Co2+; L-Carnitine; cerivastatin-M1; cerivastatin-M23; cytosine; crotonobetaine; Cu2+; cerivastatin-M1-glucuronide; cerivastatin-M23-glucuronide; Cyanate; Cytidine; Clonazepam; Deaminated Amiodarone (M5); Deaminated Amiodarone Glucuronide (M14); 2-deoxyadenosine; Diclofenac; Diclofenac Acyl Glucuronide; Deoxycytidine; Di-N-Desethylamiodarone (DDEA); Di-N-Desethylamiodarone Glucuronide Conjugate (DDEA_Glc); Desmethylastemizole; Desmethylastemozole Glucuronide; Gemcitabine; 2,2-Difluorodeoxyuridine; Deoxyguanosine; 2,3-dihydroxicinnamic acid; 3-(2,3-Dihydroxyphenyl)propanoate; Digoxin; Digoxin 16-Glucuronide; Deoxyinosine; Deleobuvir; Deleobuvir Glucuronide; Dimethylamine; Dimethyl sulfide; Dimethyl sulfoxide; 5-O-Desmethyl Donepezil; 6-O-Desmethyldonepezil; Donepezil Metabolite M11; Donepezil Metabolite M12; Donepezil Metabolite M13; Donepezil Metabolite M14; Donepezil Metabolite M9; Etravarine Dihydroxylated (M4, M5, M6); Etravarine Dihydroxylated Glucuronide; Dihydroxyvoriconazole; Dihydroxyvoriconazole Glucuronide; Dopamine; 2-deoxy-D-ribose; Deoxyuridine; Dextrorphan; Dextrorphan O-Glucuronide; Efavirenz; Efavirenz Glucuronide; Eltrombopag; Eltrombopag Glucuronide (M2); Eltrombopag M3 (Glucuronide Conjugate); Eltrombopag M4 (Glucuronide Conjugate); Estradiol c; 17beta-estradiol 3-glucosiduronic acid; Estriol c; 16-Glucuronide-estriol; Estrone cytosol; estrone 3-glucosiduronic acid; Ethanolamine; ethanesulfonate; Ethanol; Ezetimibe; Ezetimibe Glucuronide; formaldehyde; 5-Fluorocytosine; Fe2+; Fe3+; Ferrichrome; Folate; Formate; D-Fructose; D-Fructuronate; L-Fucose 1-phosphate; Fumarate; fluvastatin; fluvstatin-glucuronide; des-isopropyl-dihydro-fluvastatin-tetranor; des-isopropyl-dihydro-fluvastatin-tetranor-glucuronide; D-Glucose 6-phosphate; D-Galactose; D-Galactarate; D-Galactonate; galactitol; D-Galacturonate; D-Glucosamine; gamma-butyrobetaine; glucuronide-conjugate of 3-methoxy-acetaminophen; D-glucose; D-gluconate; D-glucarate(2-); D-glucuronate; L-glutamine; Galantamine; Galantamine Glucuronide; L-glutamate; Glycine; Glycyl-L-asparagine; Glycyl-L-aspartate; glycine betaine; Glycerol; Glycerol 3-phosphate; Gly-Cys; Glycyl-L-glutamine; Glycyl-L-glutamate; Glycylleucine; Glycyl-L-methionine; Glycylphenylalanine; Glycylproline; Glycyl-L-tyrosine; Gemfibrozil; Gemfibrozil 1-O-Beta-Glucuronide; Gemfibrozil M1 (4-Ring Hydroxylated Metabolite); Gemfibrozil M2 (Benzyl Alcohol Metabolite).

Boundary reactions, extracellular space, both ways: Gemfibrozil M3 (Benzoic Acid Metabolite); M3 Glucuronide; M2 Glucuronide; M1 Glucuronide; Guanosine; glucuronide-thiomethyl-acetaminophen conjugate; proton; Hydrogen; Water; Hexadecanoate (n-C16:0); hexanesulfonate; Hg2+; L-histidine; Hesperetin; Hesperetin 3,7-Diglucuronide; Hesperetin 3-O-Glucuronide (Aglycone Of Hesperidin); Hesperetin 3-O-Sulfate; Hesperetin 3-O-Glucuronide 7-Sulfate; Hesperetin 7-O-Glucuronide (Aglycone Of Hesperidin); Hesperetin 7-O-Sulfate; Hesperetin 7-O-Glucuronide 3-Sulfate; Hypoxanthine; ibuprofen-S; ibuprofen acyl glucuronide; L-Idonate; L-isoleucine; Indomethacin; Indomethacin Glucuronide; indole-3-acetate; Indole; Inosine; Indinavir; Indanyl Glucuronide M1; Isethionic acid; Isoniazid; Isosorbide 5-Mononitrate; Isosorbide 5-Mononitrate 2-Beta-D-Glucuronide; potassium; Ketoprofen (2-(3-Benzoylphenyl)Propionic Acid); Ketoprofen Glucuronide; D-lactate; L-lactate; Lactulose; Lactose; L-leucine; Losartan-E3174/ losartan-M6; Losartan; Losartan-N1-glucuronide; Losartan-M4 (glucuronide derivative); Losartan-N2-glucuronide / Losartan-M7; L-lysine; L-malate; Maltose; Maltohexaose; maltotriose; D-Mannose; D-Mannose 6-phosphate; mannotriose (beta-1,4); Midazolam; Midazolam Glucuronide; Midazolam-Glucuronide; Melibiose; methanol; D-Methionine; L-methionine; L-methionyl-L-alanine; L-methionine-R-sulfoxide; L-Methionine Sulfoxide; magnesium; Misonidazole; Misonidazole Glucuronide; Mn2+; D-Mannitol; 3-(n-Morpholino)Propanesulfonic Acid; Menaquinone 7; Menaquinone 8; Morphine; Morphine 3-Glucuronide; Morphine 6-Glucuronide; methanesulfonate; Metronidazole; Metronidazole Beta-D-Glucuronide; Sodium; Nicotinate; Nicotinamide; Nitrosochloramphenicol; Ammonium; NMN; Nitrite; Nitrate; Nisoldipine (M5); Nisoldipine (M5) Glucuronide; Norverapamil; Norverapamil Glucuronide; Nitrazepam, Benzalin, Neozepam; O2; octadecanoate (n-C18:0); O-Desmethylepigalantamine; O-Desmethylepigalantamine Glucuronide; O-Desmethylgalantamine; O-Desmethylgalantamine Glucuronide; Etravarine Monohydroxylated (M1, M2, M3); Etravarine Monohydroxylated Glucuronide (M7); P-Hydroxyphenobarbital; Phenobarbital O-Glucuronide; Ornithine; phenylacetate; Lead; p-Cresol; L-phenylalanine; Protoheme; p-hydroxyphenylpropionic acid; 3-(3-Hydroxyphenyl)Propionate Glucuronide; Phenacetin Glucuronide; hydrogenphosphate; Pimelate; (R)-Pantothenate; Propionate; Diphosphate; Phenylpropanoate; L-proline; Probenecid; Probenecid Acyl Beta-D-Glucuronide; Prontosil; Prontosil Glucuronide; Propranolol; Propranolol Glucuronide; Paroxetine Mi; Paroxetine Mii; Paroxetine Mii Glucuronide; Paroxetine Mi Glucuronide; Putrescine; pitavastatin; pitavastatin-glucuronide; pravastatin; pravastatin glucuronide; Pyridoxamine; Pyridoxal; Pyridoxine; Ubiquinone-8; R406; Lactam N-Glucuronide Of R406; R529; Glucuronide R529; R788 (Fostamatinib); Regorafenib; regorafenib-N-ß-glucuronide; Repaglinide; Repaglinide Acyl-Beta-D-Glucuronide; D-ribose.

Boundary reactions, extracellular space, both ways: Riboflavin; SKF 104557 (N-Despropyl Ropinirole); SKF 104557 Carbamyl Glucuronide; SKF 96990; SKF 96990 Glucuronide; Hydroxy Ropinirole; SKF 89124 Glucuronide; rosuvastatin; rosuvastatin-glucuronide; Salicin; Sb-611855 (Intermediate Of M3); Sb_Y (Intermediate Of M4); D-glucitol; SCH 488128; SCH 57871; SCH 57871 Glucuronide; selenate; selenite; D-serine; L-serine; Nw 1689 (N-Dealkylated Safinamide); Nw 1689 Acyl Glucuronide; Sulfathiazole; Sulfathiazole Glucuronide; Siroheme; simvastatin-acyl-glucuronide; 2-Sulfamoylacetylphenol; 2-Sulfamoylacetylphenol Glucuronide; simvastatin dihydroxy acid form; SN-38; SN38 glucuronide; sulfate; Spermidine; Sulfinpyrazone; Sulfinpyrazone Glucuronide; Sulfinpyrazone Sulfone; Sulfinpyrazone Sulfone Glucuronide; Sitagliptin; Sitagliptin M3 (Ether Glucuronide Conjugate Of A Hydroxylated Derivative); Sitagliptin M4 (N-Carbomyl Glucuronide Conjugate); Succinate; Sucrose; sulfoacetate; D-Tagaturonate; N-(2-Methyl-3-Chlorophenyl)-Anthranilic Acid; Taurine; Troglitazone; Troglitazone Glucuronide; 5,6,7,8-Tetrahydrofolate; Thiamin; L-threonine; thiomethyl-sulphoxide-conjugate-acetaminophen; Thymidine; Tolfenamic Acid; Tolfenamic Acid 1A; Tolfenamic Acid 1B; Tolfenamic Acid 1X; Tolfenamic Acid 2; Tolfenamic Acid 2A; Tolfenamic Acid 3; Tolfenamic Acid 4; N-(2-Hydroxymethyl-3-Chlorophenyl)-Anthranilic Acid; N-(2-Hydroxymethyl-3-Chloro-4-Hydroxyphenyl)-Anthranilic Acid; N-(2-Formyl-3-Chlorophenyl) Anthranilic Acid; N-(2-Methyl-3- Chloro-4-Hydroxyphenyl)-Anthranilic Acid; Tolfenamic Acid M4A; N-(2-Methyl-3-Chloro-5-Hydroxyphenyl)-Anthranilic Acid; Tolfenamic Acid M5A; Tolfenamic Acid M5B; N-(2-Carboxy-3-Chlorophenyl)-Anthranilic Acid; N-(2-Methyl-3-Chloro-4-Metoxyphenyl)-Anthranilic Acid; Telmisartan; Telmisartan Glucuronide; trimethylamine; thiomethyl-conjugate-acetaminophen; Trimethylamine N-oxide; Tolcapone; Tolcapone N-Acetyl Amino Metabolite; Tolcapone N-Acetyl Amino Glucuronide; Tolcapone Amine Derivative; Tolcapone Amine Glucuronide; Tolcapone 3-Beta-D-Glucuronide; Tempol 1-O-Glucuronide And 4-O-Glucoside; Tempol 4-O-Glucoside; Tempol 4-O-Glucuronide; Tempol Hydroxylamine; Trehalose; L-tryptophan; thiomethyl-sulphoxide-acetaminophen-glucuronide; thiosulfate(2-); tetradecanoate (n-C14:0); L-tyrosine; uracil; Uridine; L-valine; Xanthine; aldehydo-D-xylose; Zinc.

Genes: BC07_RS07370, BC07_RS11495, BC07_RS03090, BC07_RS07595, BC07_RS04230, BC07_RS23015, BC07_RS04225, BC07_RS16745, BC07_RS10425, BC07_RS07525, BC07_RS20585, BC07_RS00250, BC07_RS02435, BC07_RS26730, BC07_RS04240, BC07_RS03690, BC07_RS18075, BC07_RS21325, BC07_RS23740, BC07_RS04765, BC07_RS23630, BC07_RS01730, BC07_RS23755, BC07_RS06585, BC07_RS23710, BC07_RS06370, BC07_RS01735, BC07_RS23720, BC07_RS15000, BC07_RS23680, BC07_RS22995, BC07_RS12655, BC07_RS15005, BC07_RS12215, BC07_RS23735, BC07_RS02885, BC07_RS23745, BC07_RS14225, BC07_RS06195, BC07_RS06785, BC07_RS18125, BC07_RS14125, BC07_RS23760, BC07_RS22250, BC07_RS03085, BC07_RS18665, BC07_RS02070, BC07_RS08140, BC07_RS21030, BC07_RS23670, BC07_RS09150, BC07_RS14990, BC07_RS14985, BC07_RS06885, BC07_RS09460, BC07_RS07375, BC07_RS06375, BC07_RS23705, BC07_RS10470, BC07_RS23780, BC07_RS15385, BC07_RS23770, BC07_RS04760, BC07_RS23660, BC07_RS04220, BC07_RS23750, BC07_RS23675, BC07_RS06590, BC07_RS02895, BC07_RS14995, BC07_RS23715, BC07_RS23725, BC07_RS12040, BC07_RS09475, BC07_RS23775, BC07_RS23685, BC07_RS22255, BC07_RS23695, BC07_RS06780, BC07_RS23730, BC07_RS0126475, BC07_RS20575, BC07_RS23765, BC07_RS23790, BC07_RS23090, BC07_RS09950, BC07_RS01725, BC07_RS05100, BC07_RS01470, BC07_RS0123900, BC07_RS00785, BC07_RS23785, BC07_RS23700, BC07_RS05105, BC07_RS02890, BC07_RS06865, BC07_RS04215, BC07_RS09470, BC07_RS11015, BC07_RS02880, BC07_RS23665, BC07_RS07420, BC07_RS07365, BC07_RS02875, BC07_RS09680